One subsystem of AGORA 1.03 Citrobacter amalonaticus Y19, a genome-scale metabolic model of Citrobacter amalonaticus Y19: 8 reactions and 14 genes.

1. Alanyl Aminopeptidase (Cys-Gly), EC 3.4.11.1, 3.4.11.2, 3.4.11.23
   L-cysteinylglycine + Water → L-cysteine + Glycine  (cytosol)
   Genes: g.240294.CDS.3341 or (g.240294.CDS.1507 or g.240294.CDS.1502) or g.240294.CDS.2987 or g.240294.CDS.1149 or g.240294.CDS.18 or g.240294.CDS.1943 or (g.240294.CDS.818 or g.240294.CDS.18)

2. Gamma-Glutamylcysteine Synthetase, EC 6.3.2.2
   ATP + L-cysteine + L-glutamate(1-) → ADP + gamma-L-Glutamyl-L-cysteine + proton + hydrogenphosphate  (cytosol)
   Genes: g.240294.CDS.2083

3. Glutathione Synthetase, EC 6.3.2.3
   ATP + gamma-L-Glutamyl-L-cysteine + Glycine → ADP + Reduced glutathione + proton + hydrogenphosphate  (cytosol)
   Genes: g.240294.CDS.340

4. glutathione disulfide reductase
   2 Reduced glutathione + Nicotinamide adenine dinucleotide phosphate ⇌ Oxidized glutathione + proton + Nicotinamide adenine dinucleotide phosphate - reduced  (cytosol)
   Genes: g.240294.CDS.3877 or g.240294.CDS.2586

5. 5-Oxoproline Amidohydrolase (ATP-Hydrolysing) (Ir)
   5-oxoprolinate + ATP + 2 Water → ADP + L-glutamate(1-) + proton + hydrogenphosphate  (cytosol)
   Genes: g.240294.CDS.875

6. (5-Glutamyl)-peptide:amino-acid 5-glutamyltransferase
   L-3-Cyanoalanine + L-glutamate(1-) + proton ⇌ gamma-Glutamyl-beta-cyanoalanine + Water  (cytosol)
   Genes: g.240294.CDS.250

7. (5-Glutamyl)-peptide:amino-acid 5-glutamyltransferase
   L-3-Cyanoalanine + L-glutamate(1-) + 2 proton → gamma-Glutamyl-3-aminopropiononitrile + carbon dioxide + Water  (cytosol)
   Genes: g.240294.CDS.250

8. Gamma-glutamyltransferase
   L-cysteinylglycine + L-glutamate(1-) → Reduced glutathione + Water  (cytosol)
   Genes: g.240294.CDS.250

Genes: g.240294.CDS.250, g.240294.CDS.3341, g.240294.CDS.1507, g.240294.CDS.1502, g.240294.CDS.2987, g.240294.CDS.1149, g.240294.CDS.18, g.240294.CDS.1943, g.240294.CDS.818, g.240294.CDS.2083, g.240294.CDS.3877, g.240294.CDS.2586, g.240294.CDS.340, g.240294.CDS.875

Subsystem: Glutathione metabolism